One subsystem of No description (dengxiao01/model_contorl), a genome-scale metabolic model of Listeria monocytogenes EGD-e: 10 reactions and 10 genes.
The model file names no subsystems; reactions are grouped by the subsystem or pathway that their identifiers have in BiGG, VMH, KEGG or MetaCyc, so a group may be only a fragment of its pathway.

1. mnxr100288, EC 5.1.1.3
   D-glutamate ⇌ L-glutamate  (generic compartment 1)
   Genes: murI;racE;lmo1237

2. mnxr144996, EC 2.6.1.16
   alpha-D-glucosamine 6-phosphate + L-glutamate ⇌ beta-D-fructose 6-phosphate + L-glutamine  (generic compartment 1)
   Genes: glmS;lmo0727

3. mnxr152000, EC 6.3.2.8
   L-alanine + UDP-N-acetyl-alpha-D-muramate + ATP ⇌ H(+) + ADP + UDP-N-acetyl-alpha-D-muramoyl-L-alanine + phosphate  (generic compartment 1)
   Genes: murC;lmo1605

4. mnxr152004, EC 1.1.1.158, 1.3.1.98
   UDP-N-acetyl-alpha-D-muramate + NADP(+) ⇌ H(+) + UDP-N-acetyl-3-O-(1-carboxyvinyl)-alpha-D-glucosamine + NADPH  (generic compartment 1)
   Genes: murB;lmo1420

5. mnxr146653, EC 2.5.1.7
   UDP-N-acetyl-alpha-D-glucosamine + phosphoenolpyruvate ⇌ UDP-N-acetyl-3-O-(1-carboxyvinyl)-alpha-D-glucosamine + phosphate  (generic compartment 1)
   Genes: murA1;murA;lmo2526 or murA2;murZ;lmo2552

6. mnxr188639, EC 5.4.2.10
   alpha-D-glucosamine 6-phosphate ⇌ alpha-D-glucosamine 1-phosphate  (generic compartment 1)
   Genes: glmM;lmo2118

7. mnxr109490, EC 2.3.1.157, 2.3.1.4
   acetyl-CoA + alpha-D-glucosamine 1-phosphate ⇌ N-acetyl-alpha-D-glucosamine 1-phosphate + H(+) + CoA  (generic compartment 1)
   Genes: glmU;lmo0198

8. mnxr106519, EC 2.7.7.23
   UTP + N-acetyl-alpha-D-glucosamine 1-phosphate + H(+) ⇌ UDP-N-acetyl-alpha-D-glucosamine + diphosphate  (generic compartment 1)
   Genes: glmU;lmo0198

9. mnxr190644, EC 6.3.2.4
   D-alanyl-D-alanine + H(+) + ADP + phosphate ⇌ 2 D-alanine + ATP  (generic compartment 1)
   Genes: ddl;ddlA;lmo0855

10. mnxr97968, EC 4.3.1.7
   ethanolamine ⇌ NH4(+) + acetaldehyde  (generic compartment 1)
   Genes: eutC;lmo1176

Subsystem: Cell Envelope Biosynthesis